Valine, leucine and isoleucine biosynthesis in an organism or community that the file does not name
Subsystem of SAG_AB141P03_SEED_model (celawson87/reverseEcology), a genome-scale metabolic model of an organism or community that the file does not name. It holds 3 reactions and 2 genes.
The model file names no subsystems; reactions are grouped by the subsystem or pathway that their identifiers have in BiGG, VMH, KEGG or MetaCyc, so a group may be only a fragment of its pathway.

1. 2-Isopropylmalate hydro-lyase, EC 4.2.1.33
   2-Isopropylmalate ⇌ 2-Isopropylmaleate + H2O  (cytosol_0)
   Genes: kb|g.236179.CDS.423 or kb|g.236179.CDS.424

2. 3-Isopropylmalate hydro-lyase, EC 4.2.1.33
   3-Isopropylmalate ⇌ 2-Isopropylmaleate + H2O  (cytosol_0)
   Genes: kb|g.236179.CDS.424 and kb|g.236179.CDS.423

3. 2-Oxo-4-methyl-3-carboxypentanoate decarboxylation
   2-isopropyl-3-oxosuccinate + H+ → CO2 + 4MOP  (cytosol_0)
   Genes: unknown gene